azospira_genomic (mishakula-group/community_sampling): glycine betaine degradation I
Organism: an organism or community that the file does not name
3 reactions and 1 gene.
The model file names no subsystems; reactions are grouped by the subsystem or pathway that their identifiers have in BiGG, VMH, KEGG or MetaCyc, so a group may be only a fragment of its pathway.

1. L-serine ammonia-lyase, EC 4.3.1.19, 4.2.1.16
   L-Serine0 [oryzae_c] + 0.01 oryzae_SERD_L_oryzae_c upper bound [fraction_reaction] => Pyruvate0 [oryzae_c] + NH30 [oryzae_c]

2. 5,10-Methylenetetrahydrofolate:glycine hydroxymethyltransferase, EC 2.1.2.1
   H2O0 [oryzae_c] + Glycine0 [oryzae_c] + 5-10-Methylenetetrahydrofolate0 [oryzae_c] + 0.01 oryzae_GHMT_oryzae_c upper bound [fraction_reaction] <=> L-Serine0 [oryzae_c] + Tetrahydrofolate0 [oryzae_c] + 0.01 oryzae_GHMT_oryzae_c lower bound [fraction_reaction]
   Genes: oryzae_NC_016616_1_1328632_1329873

3. 5,10-methylenetetrahydromethanopterin:glycine hydroxymethyltransferase, EC 2.1.2.1
   L-Serine0 + H4MPT0 => H2O0 + Glycine0 + 5,10-Methylenetetrahydromethanopterin0  (oryzae_c)
   Genes: oryzae_NC_016616_1_1328632_1329873 Closed in the default model.